A KEGG organism pathway
Organism: Blastochloris tepida (Prokaryotes > Bacteria > Alphaproteobacteria > Blastochloris)
Derived from the reference map by orthology, which does not show that the pathway is active here.

Reactions:
  Nitrogen => Ammonia. 16 ATP + Nitrogen + 8 Reduced ferredoxin + 8 H+ + 16 H2O <=> 16 Orthophosphate + 16 ADP + 8 Oxidized ferredoxin + 2 Ammonia + Hydrogen (R05185, EC 1.18.6.1). Catalysed by nitrogenase delta subunit: anfG (BLTE_06170); nitrogenase molybdenum-iron protein alpha chain: BLTE_06180, BLTE_11880; nitrogenase iron protein NifH: nifH_1 (BLTE_06190), nifH_2 (BLTE_11870); nitrogenase molybdenum-iron protein beta chain: BLTE_06160, BLTE_11890.

The pathway described above: Nitrogen cycle - Blastochloris tepida
KEGG pathway blag01310
Class: Pathway map

This map is essentially the same as map00910 Nitrogen metabolism, but an emphasis here is how chemical compounds are transformed as a biogeochemical cycle and how different microorganisms are involved in specific transformation processes represented by KEGG module M numbers. They include: nitrogen fixation of converting atmospheric nitrogen to ammonia by diazotrophs, such as Rhizobium and Klebsiella, nitrification or oxidation of ammonia to nitrite and nitrate by denitrifying bacteria, such as Nitrosospira, denitrification or reduction of nitrate ultimately to molecular nitrogen by denitrifying bacteria, such as Pseudomonas, dissimilatory nitrate reduction from nitrate to ammonia by many bacteria including Enterobacteria, and annamox or anaerobic ammonium oxidation for conversion of nitrite and ammonium ion directly to molecular nitrogen by certain Planctomycetota. In the nitrogen cycle, eukaryotes are involved only in the energy-consuming assimilatory nitrate reduction. More details of organism groups responsible for each transformation step can be viewed from Taxonomy mapping.

Modules complete in this genome:
  Nitrogen fixation, nitrogen => ammonia (M00175)
